Menaquinol Biosythesis (SMP0473594)

Organism: Escherichia coli E24377A
Category: Metabolite Pathway / Metabolic
Propagated by homology from SMP0001911

Summary:
Menaquinol biosynthesis starts with chorismate being metabolized into isochorismate through a isochorismate synthase. Isochorismate then interacts with 2-oxoglutare and a hydrogen ion through a 2-succinyl-5-enolpyruvyl-6-hydroxy-3-cyclohexene-1-carboxylate synthase resulting in the release of a carbon dioxide and a 2-succinyl-5-enolpyruvyl-6-hydroxy-3-cyclohexene-1-carboxylate. The latter compound then interacts with (1R,6R)-2-succinyl-6-hydroxy-2,4-cyclohexadiene-1-carboxylate synthase resulting in the release of a pyruvate and a (1R,6R)-6-hydroxy-2-succinylcyclohexa-2,4-diene-1-carboxylate. This compound is the dehydrated through a o-succinylbenzoate synthase resulting in the release of a water molecule and a 2-succinylbenzoate. This compound then interacts with a coenzyme A and an ATP through a o-succinylbenzoate CoA ligase resulting in the release of a diphosphate, a AMP and a succinylbenzoyl-CoA. The latter compound interacts with a hydrogen ion through a 1,4-dihydroxy-2-naphthoyl-CoA synthase resulting in the release of a water molecule or a 1,4-dihydroxy-2-naphthoyl-CoA. This compound then interacts with water through a 1,4-dihydroxy-2-naphthoyl-CoA thioesterase resulting in the release of a coenzyme A, a hydrogen ion and a 1,4-dihydroxy-2-naphthoate. The 1,4-dihydroxy-2-naphthoate can interact with either farnesylfarnesylgeranyl-PP or octaprenyl diphosphate and a hydrogen ion through a 1,4-dihydroxy-2-naphthoate octaprenyltransferase resulting in a release of a carbon dioxide, a pyrophosphate and a demethylmenaquinol-8. This compound then interacts with SAM through a bifunctional 2-octaprenyl-6-methoxy-1,4-benzoquinone methylase and S-adenosylmethionine:2-DMK methyltransferase resulting in a hydrogen ion, a s-adenosyl-L-homocysteine and a menaquinol.

References:
PMID 2536681, PMID 8655506, PMID 9795253, PMID 2666397, PMID 8764478, PMID 9205837, PMID 18284213, PMID 9278503, PMID 8335646, PMID 10194342, PMID 8626063, PMID 1629162, PMID 16738553, PMID 9573170, PMID 8346018, PMID 9045837, PMID 1379743